Aminosugar metabolism in Catenibacterium mitsuokai DSM 15897
Subsystem of AGORA2 Catenibacterium mitsuokai DSM 15897, a genome-scale metabolic model of Catenibacterium mitsuokai DSM 15897, version 2.01. It holds 10 reactions and 16 genes.

1. N-Acetylglucosamine-6-Phosphate Deacetylase, EC 3.5.1.25
   N-acetyl-D-glucosamine 6-phosphate(2-) + H2O -> Acetate + D-Glucosamine 6-phosphate  (cytosol)
   Genes: 451640.5.peg.1825

2. Glucosamine-6-Phosphate Deaminase, EC 3.5.99.6
   D-Glucosamine 6-phosphate + H2O -> D-Fructose 6-phosphate + Ammonium  (cytosol)
   Genes: 451640.5.peg.429 or 451640.5.peg.989

3. Glutamine-Fructose-6-Phosphate Transaminase, EC 2.6.1.16
   D-Fructose 6-phosphate + L-glutamine -> D-Glucosamine 6-phosphate + L-glutamate  (cytosol)
   Genes: 451640.5.1482.peg

4. Hexosaminidase, EC 3.2.1.52
   N,N-diacetylchitobiose + H2O <-> 2 N-acetyl-D-glucosamine  (cytosol)
   Genes: (451640.5.peg.1150 and 451640.5.peg.704) or 451640.5.peg.1730 or (451640.5.peg.705 and 451640.5.peg.706)

5. UDP-N-Acetylglucosamine Diphosphorylase, EC 2.7.7.23
   N-Acetyl-D-glucosamine 1-phosphate + H+ + UTP -> Diphosphate + UDP-N-acetyl-alpha-D-glucosamine(2-)  (cytosol)
   Genes: 451640.5.200_5_4.peg

6. UDP-N-acetylglucosamine 2-epimerase, EC 5.1.3.14
   UDP-N-acetyl-alpha-D-glucosamine(2-) <-> UDP-N-acetyl-D-mannosamine  (cytosol)
   Genes: 451640.5.peg.1341

7. UDP-N-acetyl-D-glucosamine 2-epimerase (Hydrolysis), EC 3.2.1.183, 5.1.3.14, 5.1.3.7
   H2O + UDP-N-acetyl-alpha-D-glucosamine(2-) <-> N-acetyl-D-mannosamine + H+ + UDP  (cytosol)
   Genes: 451640.5.peg.1341

8. N-Acetyl-D-Mannosamine Kinase, EC 2.7.1.60
   N-acetyl-D-mannosamine + ATP -> N-acetyl-D-mannosamine 6-phosphate(2-) + ADP + H+  (cytosol)
   Genes: 451640.5.peg.500

9. UDP-N-Acetylglucosamine 4-Epimerase, EC 5.1.3.7
   UDP-N-acetyl-alpha-D-glucosamine(2-) <-> UDP-N-acetyl-D-galactosamine(2-)  (cytosol)
   Genes: (451640.5.peg.1926 and 451640.5.peg.465) or 451640.5.peg.546

10. UDP-N-acetylglucosamine 1-carboxyvinyltransferase (EC 2.5.1.7)
   Phosphoenolpyruvate + UDP-N-acetyl-alpha-D-glucosamine(2-) <-> phosphate + UDP-N-acetyl-3-O-(1-carboxyvinyl)-D-glucosamine  (cytosol)
   Genes: 451640.5.peg.2168